One subsystem of lb-wt_transition_phaseContext_Model (extrevaro/e-merlin), a genome-scale metabolic model of Pseudomonas putida KT2440: 23 reactions and 29 genes.
The model file names no subsystems; reactions are grouped by the subsystem or pathway that their identifiers have in BiGG, VMH, KEGG or MetaCyc, so a group may be only a fragment of its pathway.

1. Feruloyl coenzyme A synthetase  AMP forming, EC 6.2.1.12
   3,4-Dihydroxy-trans-cinnamate + ATP C10H12N5O13P3 + CoA -> AMP C10H12N5O7P + Caffeoyl-CoA + Diphosphate  (cytosol)
   Genes: PP_3356

2. Enoyl CoA hydratasealdolase
   Caffeoyl-CoA + H2O -> 3,4-dihydroxybenzaldehyde + Acetyl-CoA  (cytosol)
   Genes: PP_3358

3. Vanillin NAD oxidoreductase  34dhbald
   3,4-dihydroxybenzaldehyde + H2O + NAD+ -> 3,4-Dihydroxybenzoate + 2 H+ + NADH  (cytosol)
   Genes: PP_3357

4. Protocatechuate 3 4 dioxygenase, EC 1.13.11.3
   3,4-Dihydroxybenzoate + O2 -> Cis,cis-Butadiene-1,2,4-tricarboxylate + 2 H+  (cytosol)
   Genes: PP_4655 and PP_4656

5. 3 carboxy cis cis muconate cycloisomerase, EC 5.5.1.2
   Cis,cis-Butadiene-1,2,4-tricarboxylate + H+ -> 4-Carboxymuconolactone  (cytosol)
   Genes: PP_1379

6. 4-CARBOXYMUCONOLACTONE-DECARBOXYLASE-RXN, EC 4.1.1.44
   4-Carboxymuconolactone + H+ -> 5-Oxo-4,5-dihydrofuran-2-acetate + CO2  (cytosol)
   Genes: PP_1381 or PP_3648

7. Mucolactone isomerase, EC 5.3.3.4
   Mucolactone <-> 5-Oxo-4,5-dihydrofuran-2-acetate  (cytosol)
   Genes: PP_3714

8. 3-oxoadipate enol-lactone hydrolase, EC 3.1.1.24
   5-Oxo-4,5-dihydrofuran-2-acetate + H2O -> 3-Oxoadipate + H+  (cytosol)
   Genes: PP_1380

9. 3-oxoadipate CoA-transferase, EC 2.8.3.6
   3-Oxoadipate + Succinyl-CoA -> 3-Oxoadipyl-CoA + Succinate  (cytosol)
   Genes: PP_3951 and PP_3952

10. Dehydroshikimate dehydratase, EC 4.2.1.118
   3-Dehydroshikimate -> 3,4-Dihydroxybenzoate + H2O  (cytosol)
   Genes: PP_2554

11. Benzoate 1,2-dioxygenase, EC 1.14.12.10
   Benzoate + H+ + O2 + NADH -> Cis-1,2-Dihydroxycyclohexa-3,5-diene-1-carboxylate + NAD+  (cytosol)
   Genes: (PP_3161 and PP_3162 and PP_3163) or (pWW0_100 and pWW0_101 and pWW0_102)

12. 1,2-dihydrodihydroxybenzoate dehydrogenase, EC 1.3.1.25
   Cis-1,2-Dihydroxycyclohexa-3,5-diene-1-carboxylate + NAD+ -> CO2 + Catechol + NADH  (cytosol)
   Genes: PP_3164 or pWW0_099

13. Catechol 1,2-dioxygenase;, EC 1.13.11.1
   Catechol + O2 -> Cis,cis-Muconate + 2 H+  (cytosol)
   Genes: PP_3166 or PP_3713

14. Muconate cycloisomerase, EC 5.5.1.1
   Cis,cis-Muconate + H+ <-> Mucolactone  (cytosol)
   Genes: PP_3715

15. Coniferyl alcohol dehydrogenase
   Coniferol + NAD+ -> Coniferyl aldehyde + H+ + NADH  (cytosol)
   Genes: PP_2426

16. Coniferyl aldehyde dehydrogenase, EC 1.2.1.68
   Coniferyl aldehyde + H2O + NAD+ -> Ferulate + 2 H+ + NADH  (cytosol)
   Genes: PP_5120

17. Feruloyl coenzyme A synthetase  AMP forming, EC 6.2.1.12, 6.2.1.34
   ATP C10H12N5O13P3 + CoA + Ferulate -> AMP C10H12N5O7P + Feruloyl-CoA + Diphosphate  (cytosol)
   Genes: PP_3356

18. Enoyl coa hydratasealdolase, EC 4.1.2.41
   Feruloyl-CoA + H2O -> Acetyl-CoA + Vanillin  (cytosol)
   Genes: PP_3358

19. VanillinNAD oxidoreductase, EC 1.2.1.67
   H2O + NAD+ + Vanillin -> 2 H+ + NADH + Vanillate  (cytosol)
   Genes: PP_3357

20. Vanillateoxygen oxidoreductase  demethylating, EC 1.14.13.82
   H+ + O2 + NADH + Vanillate -> 3,4-Dihydroxybenzoate + Formaldehyde + H2O + NAD+  (cytosol)
   Genes: PP_3736 and PP_3737

21. 4-Coumarate:Coa Ligase (AMP-Forming), EC 6.2.1.12
   Trans 4 Hydroxycinnamate C9H7O3 + ATP C10H12N5O13P3 + CoA -> P coumaroyl CoA C30H38N7O18P3S1 + AMP C10H12N5O7P + Diphosphate  (cytosol)
   Genes: PP_3356

22. Enoyl CoA hydratasealdolase
   P coumaroyl CoA C30H38N7O18P3S1 + H2O -> 4-Hydroxybenzaldehyde + Acetyl-CoA  (cytosol)
   Genes: PP_3358

23. 4 hydroxybenzoate NADPHoxygen oxidoreductase  3 hydroxylating, EC 1.14.13.2, 1.14.13.33
   4-Hydroxybenzoate + H+ + O2 + NADPH -> 3,4-Dihydroxybenzoate + H2O + NADP+  (cytosol)
   Genes: PP_3537

Genes: PP_3164, pWW0_099, PP_3358, PP_3356, PP_3166, PP_3713, PP_2554, PP_3715, PP_1379, PP_3714, PP_1380, PP_4655, PP_4656, PP_3357, PP_3736, PP_3737, PP_3161, PP_3162, PP_3163, pWW0_100, pWW0_101, pWW0_102, PP_2426, PP_5120, PP_3951, PP_3952, PP_1381, PP_3648, PP_3537

Subsystem: Aromatic Compounds Degradation, B Ketoadipate pathway